Galactose metabolism in Segniliparus rotundus DSM 44985
Subsystem of KBase model GCF_000092825.1, a genome-scale metabolic model of Segniliparus rotundus DSM 44985. It holds 4 reactions and 5 genes.
The model file names no subsystems; reactions are grouped by the subsystem or pathway that their identifiers have in BiGG, VMH, KEGG or MetaCyc, so a group may be only a fragment of its pathway.

reaction | equation | compartment | EC | gene rule | PMID
rxn02314_c0: ATP:D-tagatose-6-phosphate 1-phosphotransferase | ATP + D-Tagatose 6-phosphate ⇌ ADP + H+ + D-Tagatose 1,6-biphosphate | cytosol | 2.7.1.11, 2.7.1.144, 2.7.1.56 | SROT_RS05705 | -
rxn00214_c0: UDPglucose 4-epimerase | UDP-glucose ⇌ UDP-galactose | cytosol | 5.1.3.2 | SROT_RS12040 and SROT_RS06375 | -
rxn00358_c0: UDP-D-galactopyranose furanomutase | UDP-galactose ⇌ UDP-D-galacto-1,4-furanose | cytosol | 5.4.99.9 | SROT_RS02870 | -
rxn01737_c0: Raffinose fructohydrolase | H2O + Melitose → D-Fructose + Melibiose | cytosol | 3.2.1.26 | SROT_RS06130 | -